Fatty acid oxidation in Helicobacter pylori 26695
Subsystem of Helicobacter pylori 26695 (Tharos-ux/miscoto_tp), a genome-scale metabolic model of Helicobacter pylori 26695. It holds 9 reactions and 5 genes.

1. acetyl-CoA C-acyltransferase (butanoyl-CoA) (r), EC 2.3.1.16
   Acetyl-CoA + Butanoyl-CoA ⇌ CoA + 3-Oxohexanoyl-CoA  (cytosol)
   Genes: 0000000.0.peg.721 or 0000000.0.peg.721

2. acetyl-CoA C-acyltransferase (hexanoyl-CoA) (r), EC 2.3.1.16
   Acetyl-CoA + Hexanoyl-CoA (n-C6:0CoA) ⇌ CoA + 3-Oxooctanoyl-CoA  (cytosol)
   Genes: 0000000.0.peg.721

3. acetyl-CoA C-acyltransferase (octanoyl-CoA) (r), EC 2.3.1.16
   Acetyl-CoA + Octanoyl-CoA (n-C8:0CoA) ⇌ CoA + 3-Oxodecanoyl-CoA  (cytosol)
   Genes: 0000000.0.peg.721

4. acetyl-CoA C-acyltransferase (decanoyl-CoA) (r), EC 2.3.1.16
   Acetyl-CoA + Decanoyl-CoA (n-C10:0CoA) ⇌ CoA + 3-Oxododecanoyl-CoA  (cytosol)
   Genes: 0000000.0.peg.721

5. acetyl-CoA C-acyltransferase (dodecanoyl-CoA) (r), EC 2.3.1.16
   Acetyl-CoA + Dodecanoyl-CoA (n-C12:0CoA) ⇌ CoA + 3-Oxotetradecanoyl-CoA  (cytosol)
   Genes: 0000000.0.peg.721

6. acetyl-CoA C-acyltransferase (tetradecanoyl-CoA) (r), EC 2.3.1.16
   Acetyl-CoA + Tetradecanoyl-CoA (n-C14:0CoA) ⇌ CoA + 3-oxopalmitoyl-CoA(4-)  (cytosol)
   Genes: 0000000.0.peg.721

7. acetyl-CoA carboxylase, EC 6.4.1.2
   ATP + Acetyl-CoA + Bicarbonate → H+ + phosphate + Malonyl-CoA + ADP  (cytosol)
   Genes: 85962.8.peg.1242

8. Malonyl-CoA-ACP transacylase, EC 2.3.1.85
   acyl carrier protein + Malonyl-CoA ⇌ CoA + Malonyl-[acyl-carrier protein]  (cytosol)
   Genes: 0000000.0.peg.95

9. Acetyl-CoA ACP transacylase, EC 2.3.1.38
   acyl carrier protein + Acetyl-CoA ⇌ CoA + Acetyl-ACP  (cytosol)
   Genes: 0000000.0.peg.212 and 0000000.0.peg.584

Genes: 0000000.0.peg.721, 85962.8.peg.1242, 0000000.0.peg.212, 0000000.0.peg.584, 0000000.0.peg.95